One subsystem of AGORA2 Acinetobacter baumannii IS 235, a genome-scale metabolic model of Acinetobacter baumannii IS 235, version 2.01: 11 reactions and 21 genes.

reaction | equation | compartment | EC | gene rule | PMID
Acetyl Coenzyme A C-Acetyltransferase | 2 Acetyl-CoA <-> Acetoacetyl-CoA + CoA | cytosol | 2.3.1.9 | (ACINIS235_RS13300 or ACINIS235_RS22170 or ACINIS235_RS13255 or ACINIS235_RS10540 or ACINIS235_RS18685) or (ACINIS235_RS13255 or ACINIS235_RS10540 or ACINIS235_RS18685 or ACINIS235_RS15880 or ACINIS235_RS23640 or ACINIS235_RS22170 or ACINIS235_RS13300 or ACINIS235_RS15685) | -
anthranilate synthase | chorismate + L-glutamine -> anthranilate + L-glutamate + H+ + Pyruvate | cytosol | 4.1.3.27 | 903905.3.58_1.peg or 903905.3.920_2.peg | -
anthranilate phosphoribosyltransferase | anthranilate + 5-Phospho-alpha-D-ribose 1-diphosphate -> Diphosphate + N-(5-Phospho-D-ribosyl)anthranilate | cytosol | 2.4.2.18 | 903905.3.917_5.peg | -
phosphoribosylanthranilate isomerase | N-(5-Phospho-D-ribosyl)anthranilate <-> 1-(2-Carboxyphenylamino)-1-deoxy-D-ribulose 5-phosphate | cytosol | 5.3.1.24 | 903905.3.1725_6.peg | -
indole-3-glycerol-phosphate synthase | 1-(2-Carboxyphenylamino)-1-deoxy-D-ribulose 5-phosphate + H+ -> C-(3-Indolyl)-glycerol 3-phosphate + CO2 + H2O | cytosol | 4.1.1.48 | 903905.3.916_9.peg | -
tryptophan synthase (indoleglycerol phosphate) | C-(3-Indolyl)-glycerol 3-phosphate + L-serine -> Glyceraldehyde 3-phosphate + H2O + L-tryptophan | cytosol | 4.2.1.20 | 903905.3.1718_10.peg or 903905.3.1724_11.peg | -
(1S,2R)-1-C-(indol-3-yl)glycerol 3-phosphate | C-(3-Indolyl)-glycerol 3-phosphate <-> Glyceraldehyde 3-phosphate + Indole | cytosol | 4.2.1.20 | ACINIS235_RS13405 and ACINIS235_RS13380 | -
tryptophan synthase (indole) | Indole + L-serine -> H2O + L-tryptophan | cytosol | 4.2.1.122, 4.2.1.20 | ACINIS235_RS13405 and ACINIS235_RS13380 | -
anthranilate synthase 2 | chorismate + Ammonium -> anthranilate + H2O + H+ + Pyruvate | cytosol | 4.1.3.27 | ACINIS235_RS05160 and ACINIS235_RS09440 | -
N-Formyl-L-Kynurenine Amidohydrolase | N-formyl-L-kynurenine + H2O -> L-kynurenine + Formate + H+ | cytosol | 3.5.1.9 | ACINIS235_RS0104580 | -
3-Hydroxy-L-Kynurenine Hydrolase | H2O + 3-hydroxy-L-kynurenine -> 3-hydroxyanthranilate + L-alanine | cytosol | 3.7.1.3 | ACINIS235_RS18285 | -

Subsystem: Tryptophan metabolism